# Nucleotide metabolism - Polaromonas sp. Pch-P
KEGG pathway poo01232
Organism: Polaromonas sp. Pch-P (Prokaryotes > Bacteria > Betaproteobacteria > Polaromonas)
Genes are placed on KEGG's reference pathway by orthology. The organism may not use every step.
Class: Pathway map

[Deoxyribonucleotide biosynthesis, ADP/GDP/CDP/UDP => dATP/dGTP/dCTP/dUTP (module M00053, complete in this genome)]
Step 1: ADP => dADP. dADP + Thioredoxin disulfide + H2O <=> Thioredoxin + ADP (R02017, EC 1.17.4.1). Catalysed by ribonucleoside-diphosphate reductase alpha chain: F7R28_06690; ribonucleoside-diphosphate reductase beta chain: F7R28_06685.
Step 2: dADP <=> dATP. ATP + dADP <=> ADP + dATP (R01137, EC 2.7.4.6). Catalysed by nucleoside-diphosphate kinase: F7R28_12510.
Step 3: New starting compound: GDP => dGDP. dGDP + Thioredoxin disulfide + H2O <=> GDP + Thioredoxin (R02019, EC 1.17.4.1). Catalysed by ribonucleoside-diphosphate reductase alpha chain: F7R28_06690; ribonucleoside-diphosphate reductase beta chain: F7R28_06685.
Step 4: dGDP <=> dGTP. ATP + dGDP <=> ADP + dGTP (R01857, EC 2.7.4.6). Catalysed by nucleoside-diphosphate kinase: F7R28_12510.
Step 5: New starting compound: CDP => dCDP. dCDP + Thioredoxin disulfide + H2O <=> Thioredoxin + CDP (R02024, EC 1.17.4.1). Catalysed by ribonucleoside-diphosphate reductase alpha chain: F7R28_06690; ribonucleoside-diphosphate reductase beta chain: F7R28_06685.
Step 6: dCDP <=> dCTP. ATP + dCDP <=> ADP + dCTP (R02326, EC 2.7.4.6). Catalysed by nucleoside-diphosphate kinase: F7R28_12510.
Step 7: New starting compound: UDP <=> dUDP. dUDP + Thioredoxin disulfide + H2O <=> Thioredoxin + UDP (R02018, EC 1.17.4.1). Catalysed by ribonucleoside-diphosphate reductase alpha chain: F7R28_06690; ribonucleoside-diphosphate reductase beta chain: F7R28_06685.
Step 8: dUDP <=> dUTP. ATP + dUDP <=> ADP + dUTP (R02331, EC 2.7.4.6). Catalysed by nucleoside-diphosphate kinase: F7R28_12510.

[Pyrimidine deoxyribonucleotide biosynthesis, UDP => dTTP (module M00938, complete in this genome)]
Step 1: UDP <=> dUDP. Reaction R02018 (F7R28_06690, F7R28_06685), as in step 7 of module M00053.
Step 2: dUDP <=> dUTP. Reaction R02331 (F7R28_12510), as in step 8 of module M00053.
Step 3: dUTP => dUMP. dUTP + H2O <=> dUMP + Diphosphate (R02100, EC 3.6.1.23). Catalysed by dUTP diphosphatase: F7R28_16425.
Step 4: dUMP => dTMP. dUMP + 5,10-Methylenetetrahydrofolate <=> Dihydrofolate + dTMP (R02101, EC 2.1.1.45). Catalysed by thymidylate synthase: F7R28_09660.
Step 5: dTMP => dTDP. ATP + dTMP <=> ADP + dTDP (R02094, EC 2.7.4.9). Catalysed by dTMP kinase: F7R28_13695.
Step 6: dTDP <=> dTTP. ATP + dTDP <=> ADP + dTTP (R02093, EC 2.7.4.6). Catalysed by nucleoside-diphosphate kinase: F7R28_12510.

[Guanine ribonucleotide biosynthesis, IMP => GDP,GTP (module M00050, complete in this genome)]
Step 1: IMP => Xanthosine 5'-phosphate. IMP + NAD+ + H2O <=> Xanthosine 5'-phosphate + NADH + H+ (R01130, EC 1.1.1.205). Catalysed by IMP dehydrogenase: guaB (F7R28_14145).
Step 2: Xanthosine 5'-phosphate => GMP. ATP + Xanthosine 5'-phosphate + Ammonia <=> AMP + Diphosphate + GMP (R01230, EC 6.3.5.2). Catalysed by GMP synthase (glutamine-hydrolysing): guaA (F7R28_14140). Alternatively: ATP + Xanthosine 5'-phosphate + L-Glutamine + H2O <=> AMP + Diphosphate + GMP + L-Glutamate (R01231, EC 6.3.5.2). Catalysed by GMP synthase (glutamine-hydrolysing): guaA.
Step 3: GMP <=> GDP. ATP + GMP <=> ADP + GDP (R00332, EC 2.7.4.8). Catalysed by guanylate kinase: F7R28_07545.
Step 4: GDP <=> GTP. ATP + GDP <=> ADP + GTP (R00330, EC 2.7.4.6). Catalysed by nucleoside-diphosphate kinase: F7R28_12510.

[Pyrimidine ribonucleotide biosynthesis, UMP => UDP/UTP,CDP/CTP (module M00052, complete in this genome)]
Step 1: UMP <=> UDP. ATP + UMP <=> ADP + UDP (R00158, EC 2.7.4.22). Catalysed by uridylate kinase: F7R28_12010.
Step 2: UDP <=> UTP. ATP + UDP <=> ADP + UTP (R00156, EC 2.7.4.6). Catalysed by nucleoside-diphosphate kinase: F7R28_12510.
Step 3: UTP => CTP. ATP + UTP + Ammonia <=> ADP + Orthophosphate + CTP (R00571, EC 6.3.4.2). Catalysed by CTP synthase: F7R28_16440. Alternatively: ATP + UTP + L-Glutamine + H2O <=> ADP + Orthophosphate + CTP + L-Glutamate (R00573, EC 6.3.4.2). Catalysed by CTP synthase: F7R28_16440.
Step 4: CTP <=> CDP. ATP + CDP <=> ADP + CTP (R00570, EC 2.7.4.6). Catalysed by nucleoside-diphosphate kinase: F7R28_12510.

[Adenine ribonucleotide degradation, AMP => Urate (module M00958, complete in this genome)]
Step 1: AMP => IMP. Reaction R00181. No gene is listed for this step.
Step 2: IMP => Inosine. IMP + H2O <=> Inosine + Orthophosphate (R01126, EC 3.1.3.5). Catalysed by 5'-nucleotidase: F7R28_07430, F7R28_20610; 5'/3'-nucleotidase: surE (F7R28_15815).
Step 3: From the substrate of step 1: AMP => Adenosine. AMP + H2O <=> Adenosine + Orthophosphate (R00183, EC 3.1.3.5). Catalysed by 5'-nucleotidase: F7R28_07430, F7R28_20610; 5'/3'-nucleotidase: surE.
Step 4: Adenosine => Inosine. Adenosine + H2O <=> Inosine + Ammonia (R01560, EC 3.5.4.4). Catalysed by purine-nucleoside/S-methyl-5'-thioadenosine phosphorylase / adenosine deaminase: pgeF (F7R28_11050).
Step 5: Inosine <=> Hypoxanthine. Inosine + Orthophosphate <=> Hypoxanthine + alpha-D-Ribose 1-phosphate (R01863, EC 2.4.2.1). Catalysed by purine-nucleoside/S-methyl-5'-thioadenosine phosphorylase / adenosine deaminase: pgeF; purine/pyrimidine-nucleoside phosphorylase: F7R28_08575.
Step 6: Hypoxanthine => Xanthine. Hypoxanthine + NAD+ + H2O <=> Xanthine + NADH + H+ (R01768, EC 1.17.1.4). Catalysed by xanthine dehydrogenase YagR molybdenum-binding subunit: F7R28_20680; xanthine dehydrogenase YagS FAD-binding subunit: F7R28_20675; xanthine dehydrogenase small subunit: xdhA (F7R28_08245); xanthine dehydrogenase large subunit: xdhB (F7R28_08240); xanthine dehydrogenase YagT iron-sulfur-binding subunit: paoA (F7R28_20670).
Step 7: Xanthine => Urate. Xanthine + NAD+ + H2O <=> Urate + NADH + H+ (R02103, EC 1.17.1.4). Catalysed by xanthine dehydrogenase YagR molybdenum-binding subunit: F7R28_20680; xanthine dehydrogenase YagS FAD-binding subunit: F7R28_20675; xanthine dehydrogenase small subunit: xdhA; xanthine dehydrogenase large subunit: xdhB; xanthine dehydrogenase YagT iron-sulfur-binding subunit: paoA.

[Adenine ribonucleotide biosynthesis, IMP => ADP,ATP (module M00049, complete in this genome)]
Step 1: IMP => N6-(1,2-Dicarboxyethyl)-AMP. GTP + IMP + L-Aspartate <=> GDP + Orthophosphate + N6-(1,2-Dicarboxyethyl)-AMP (R01135, EC 6.3.4.4). Catalysed by adenylosuccinate synthase: F7R28_12585.
Step 2: N6-(1,2-Dicarboxyethyl)-AMP => AMP. N6-(1,2-Dicarboxyethyl)-AMP <=> Fumarate + AMP (R01083, EC 4.3.2.2). Catalysed by adenylosuccinate lyase: purB (F7R28_01635).
Step 3: AMP <=> ADP. ATP + AMP <=> 2 ADP (R00127, EC 2.7.4.3). Catalysed by adenylate kinase: F7R28_13005.
Step 4: ADP <=> ATP. ATP + NDP <=> ADP + Nucleoside triphosphate (R00331, EC 2.7.4.6). Catalysed by nucleoside-diphosphate kinase: F7R28_12510.

[Guanine ribonucleotide degradation, GMP => Urate (module M00959, complete in this genome)]
Step 1: GMP => Guanosine. GMP + H2O <=> Guanosine + Orthophosphate (R01227, EC 3.1.3.5). Catalysed by 5'-nucleotidase: F7R28_07430, F7R28_20610; 5'/3'-nucleotidase: surE.
Step 2: Guanosine <=> Guanine. Guanosine + Orthophosphate <=> Guanine + alpha-D-Ribose 1-phosphate (R02147, EC 2.4.2.1). Catalysed by purine-nucleoside/S-methyl-5'-thioadenosine phosphorylase / adenosine deaminase: pgeF; purine/pyrimidine-nucleoside phosphorylase: F7R28_08575.
Step 3: Guanine => Xanthine. Guanine + H2O <=> Xanthine + Ammonia (R01676, EC 3.5.4.3). Catalysed by guanine deaminase: guaD (F7R28_08295).
Step 4: Xanthine => Urate. Reaction R02103 (F7R28_20680, F7R28_20675, xdhA, xdhB, paoA), as in step 7 of module M00958.

[Further reactions]
AMP => Adenine. AMP + H2O <=> Adenine + D-Ribose 5-phosphate (R00182, EC 3.2.2.4). Catalysed by AMP nucleosidase: F7R28_05275.
Adenine <=> AMP. AMP + Diphosphate <=> Adenine + 5-Phospho-alpha-D-ribose 1-diphosphate (R00190, EC 2.4.2.7). Catalysed by adenine phosphoribosyltransferase: F7R28_02590.
Adenine => Hypoxanthine. Adenine + H2O <=> Hypoxanthine + Ammonia (R01244, EC 3.5.4.2). Catalysed by adenine deaminase: F7R28_08275.
GMP => IMP. IMP + Ammonia + NADP+ <=> GMP + NADPH + H+ (R01134, EC 1.7.1.7). Catalysed by GMP reductase: F7R28_08950.
dGTP => Deoxyguanosine. dGTP + H2O <=> Deoxyguanosine + Triphosphate (R01856, EC 3.1.5.1). Catalysed by dGTPase: F7R28_20360.
dGMP => Deoxyguanosine. dGMP + H2O <=> Deoxyguanosine + Orthophosphate (R01968, EC 3.1.3.5). Catalysed by 5'-nucleotidase: F7R28_07430, F7R28_20610; 5'/3'-nucleotidase: surE.
dGMP <=> dGDP. ATP + dGMP <=> ADP + dGDP (R02090, EC 2.7.4.8). Catalysed by guanylate kinase: F7R28_07545.
Cytosine => Uracil. Cytosine + H2O <=> Uracil + Ammonia (R00974, EC 3.5.4.1). Catalysed by cytosine/creatinine deaminase: F7R28_13220.
Uracil => UMP. UMP + Diphosphate <=> Uracil + 5-Phospho-alpha-D-ribose 1-diphosphate (R00966, EC 2.4.2.9). Catalysed by uracil phosphoribosyltransferase: F7R28_13250; pyrimidine operon attenuation protein / uracil phosphoribosyltransferase: pyrR (F7R28_06890).
UMP => Uridine. UMP + H2O <=> Uridine + Orthophosphate (R00963, EC 3.1.3.5). Catalysed by 5'-nucleotidase: F7R28_07430, F7R28_20610; 5'/3'-nucleotidase: surE.
Uridine <=> Uracil. Uridine + Orthophosphate <=> Uracil + alpha-D-Ribose 1-phosphate (R01876, EC 2.4.2.2). Catalysed by purine/pyrimidine-nucleoside phosphorylase: F7R28_08575.
CMP => Cytidine. CMP + H2O <=> Cytidine + Orthophosphate (R00511, EC 3.1.3.5). Catalysed by 5'-nucleotidase: F7R28_07430, F7R28_20610; 5'/3'-nucleotidase: surE.
Cytidine <=> Cytosine. Cytidine + Orthophosphate <=> Cytosine + alpha-D-Ribose 1-phosphate (R02296, EC 2.4.2.2). Catalysed by purine/pyrimidine-nucleoside phosphorylase: F7R28_08575.
dUMP => dUDP. ATP + dUMP <=> ADP + dUDP (R02098, EC 2.7.4.9). Catalysed by dTMP kinase: F7R28_13695.
dUMP => Deoxyuridine. dUMP + H2O <=> Deoxyuridine + Orthophosphate (R02102, EC 3.1.3.5). Catalysed by 5'-nucleotidase: F7R28_07430, F7R28_20610; 5'/3'-nucleotidase: surE.
dCMP => Deoxycytidine. dCMP + H2O <=> Deoxycytidine + Orthophosphate (R01664, EC 3.1.3.5). Catalysed by 5'-nucleotidase: F7R28_07430, F7R28_20610; 5'/3'-nucleotidase: surE.
dCTP => dUTP. dCTP + H2O <=> dUTP + Ammonia (R02325, EC 3.5.4.13). Catalysed by dCTP deaminase: F7R28_08350.
dTMP => Thymidine. dTMP + H2O <=> Thymidine + Orthophosphate (R01569, EC 3.1.3.5). Catalysed by 5'-nucleotidase: F7R28_07430, F7R28_20610; 5'/3'-nucleotidase: surE.
Thymidine <=> Thymine. Thymidine + Orthophosphate <=> Thymine + 2-Deoxy-D-ribose 1-phosphate (R01570, EC 2.4.2.2). Catalysed by purine/pyrimidine-nucleoside phosphorylase: F7R28_08575.
dTTP => dTMP. dTTP + H2O <=> dTMP + Diphosphate (R11323, EC 3.6.1.-). Catalysed by nucleoside triphosphate pyrophosphatase: F7R28_13310.
Adenosine <=> AMP. ATP + Adenosine <=> ADP + AMP (R00185, EC 2.7.1.20). Catalysed by adenosine kinase: F7R28_06670.
Adenosine <=> Adenine. Adenosine + Orthophosphate <=> Adenine + alpha-D-Ribose 1-phosphate (R01561, EC 2.4.2.1). Catalysed by purine-nucleoside/S-methyl-5'-thioadenosine phosphorylase / adenosine deaminase: pgeF; purine/pyrimidine-nucleoside phosphorylase: F7R28_08575.
Xanthosine 5'-phosphate => Xanthosine. Xanthosine 5'-phosphate + H2O <=> Xanthosine + Orthophosphate (R02719, EC 3.1.3.5). Catalysed by 5'-nucleotidase: F7R28_07430, F7R28_20610; 5'/3'-nucleotidase: surE.
Xanthosine <=> Xanthine. Xanthosine + Orthophosphate <=> Xanthine + alpha-D-Ribose 1-phosphate (R02297, EC 2.4.2.1). Catalysed by purine/pyrimidine-nucleoside phosphorylase: F7R28_08575.
UTP => UMP. UTP + H2O <=> UMP + Diphosphate (R00662, EC 3.6.1.-). Catalysed by nucleoside triphosphate pyrophosphatase: F7R28_13310; UTP pyrophosphatase: F7R28_18355.
CTP => CMP. CTP + H2O <=> CMP + Diphosphate (R00515, EC 3.6.1.-). Catalysed by nucleoside triphosphate pyrophosphatase: F7R28_13310.
XTP => Xanthosine 5'-phosphate. XTP + H2O <=> Xanthosine 5'-phosphate + Diphosphate (R02720, EC 3.6.1.66). Catalysed by XTP/dITP diphosphohydrolase: rdgB (F7R28_07570).
dIDP <=> dITP. ATP + dIDP <=> ADP + dITP (R03530, EC 2.7.4.6). Catalysed by nucleoside-diphosphate kinase: F7R28_12510.
dITP => 2'-Deoxyinosine 5'-phosphate. dITP + H2O <=> 2'-Deoxyinosine 5'-phosphate + Diphosphate (R03531, EC 3.6.1.66). Catalysed by XTP/dITP diphosphohydrolase: rdgB.
2'-Deoxyinosine 5'-phosphate => Deoxyinosine. 2'-Deoxyinosine 5'-phosphate + H2O <=> Deoxyinosine + Orthophosphate (R12958, EC 3.1.3.5). Catalysed by 5'-nucleotidase: F7R28_07430, F7R28_20610; 5'/3'-nucleotidase: surE.
IDP <=> ITP. ATP + IDP <=> ADP + ITP (R00722, EC 2.7.4.6). Catalysed by nucleoside-diphosphate kinase: F7R28_12510.
dAMP <=> dADP. ATP + dAMP <=> ADP + dADP (R01547, EC 2.7.4.3). Catalysed by adenylate kinase: F7R28_13005.
dAMP => Deoxyadenosine. dAMP + H2O <=> Deoxyadenosine + Orthophosphate (R02088, EC 3.1.3.5). Catalysed by 5'-nucleotidase: F7R28_07430, F7R28_20610; 5'/3'-nucleotidase: surE.

[Modules complete in this genome]
Adenine ribonucleotide biosynthesis, IMP => ADP,ATP (M00049)
Guanine ribonucleotide biosynthesis, IMP => GDP,GTP (M00050)
Pyrimidine ribonucleotide biosynthesis, UMP => UDP/UTP,CDP/CTP (M00052)
Deoxyribonucleotide biosynthesis, ADP/GDP/CDP/UDP => dATP/dGTP/dCTP/dUTP (M00053)
Pyrimidine deoxyribonucleotide biosynthesis, UDP => dTTP (M00938)
Guanine ribonucleotide degradation, GMP => Urate (M00959)
Adenine ribonucleotide degradation, AMP => Urate (M00958)
